Peptide metabolism in Butyricimonas virosa ERR2221144
Subsystem of AGORA2 Butyricimonas virosa ERR2221144, a genome-scale metabolic model of Butyricimonas virosa ERR2221144, version 2.01. It holds 18 reactions and 5 genes.

1. Hydrolysis of L-alanyl-L-aspartate (ALAASP1c), EC 3.4.11.23
   L-alanyl-L-aspartate + H2O ⇌ L-alanine + L-aspartate  (cytosol)
   Genes: (ERR2221144.contigs.RAST.CDS.1052 or ERR2221144.contigs.RAST.CDS.1526) or ERR2221144.contigs.RAST.CDS.676 or (ERR2221144.contigs.RAST.CDS.1719 or ERR2221144.contigs.RAST.CDS.715)
   MetaNetX MNXR63966

2. Hydrolysis of L-alanyl-L-glutamine (ALAGLN1c), EC 3.4.11.23
   L-alanyl-L-glutamine + H2O ⇌ L-alanine + L-glutamine  (cytosol)
   Genes: (ERR2221144.contigs.RAST.CDS.1052 or ERR2221144.contigs.RAST.CDS.1526) or ERR2221144.contigs.RAST.CDS.676 or (ERR2221144.contigs.RAST.CDS.715 or ERR2221144.contigs.RAST.CDS.1719)
   MetaNetX MNXR63967

3. Hydrolysis of L-alanyl-L-glutamate (ALAGLU1c), EC 3.4.11.23
   L-alanyl-L-glutamate + H2O ⇌ L-alanine + L-glutamate  (cytosol)
   Genes: (ERR2221144.contigs.RAST.CDS.1526 or ERR2221144.contigs.RAST.CDS.1052) or ERR2221144.contigs.RAST.CDS.676 or (ERR2221144.contigs.RAST.CDS.715 or ERR2221144.contigs.RAST.CDS.1719)
   MetaNetX MNXR46338

4. Hydrolysis of L-alanylglycine (ALAGLY1c), EC 3.4.11.23
   L-alanylglycine + H2O ⇌ L-alanine + Glycine  (cytosol)
   Genes: (ERR2221144.contigs.RAST.CDS.1052 or ERR2221144.contigs.RAST.CDS.1526) or ERR2221144.contigs.RAST.CDS.676 or (ERR2221144.contigs.RAST.CDS.715 or ERR2221144.contigs.RAST.CDS.1719)
   MetaNetX MNXR63968

5. Hydrolysis of L-alanyl-L-histidine (ALAHIS1c), EC 3.4.11.23
   L-alanyl-L-histidine + H2O ⇌ L-alanine + L-histidine  (cytosol)
   Genes: (ERR2221144.contigs.RAST.CDS.1526 or ERR2221144.contigs.RAST.CDS.1052) or ERR2221144.contigs.RAST.CDS.676 or (ERR2221144.contigs.RAST.CDS.715 or ERR2221144.contigs.RAST.CDS.1719)
   MetaNetX MNXR63969

6. Hydrolysis of L-alanyl-L-leucine (ALALEU1c), EC 3.4.11.23
   L-alanyl-L-leucine + H2O ⇌ L-alanine + L-leucine  (cytosol)
   Genes: (ERR2221144.contigs.RAST.CDS.1052 or ERR2221144.contigs.RAST.CDS.1526) or ERR2221144.contigs.RAST.CDS.676 or (ERR2221144.contigs.RAST.CDS.1719 or ERR2221144.contigs.RAST.CDS.715)
   MetaNetX MNXR14387

7. Hydrolysis of L-alanyl-L-threonine (ALATHR1c), EC 3.4.11.23
   L-alanyl-L-threonine + H2O ⇌ L-alanine + L-threonine  (cytosol)
   Genes: (ERR2221144.contigs.RAST.CDS.1526 or ERR2221144.contigs.RAST.CDS.1052) or ERR2221144.contigs.RAST.CDS.676 or (ERR2221144.contigs.RAST.CDS.1719 or ERR2221144.contigs.RAST.CDS.715)
   MetaNetX MNXR80879

8. Hydrolysis of L-methionyl-L-alanine (METALA1c), EC 3.4.11.23
   H2O + L-methionyl-L-alanine ⇌ L-alanine + L-methionine  (cytosol)
   Genes: (ERR2221144.contigs.RAST.CDS.1526 or ERR2221144.contigs.RAST.CDS.1052) or ERR2221144.contigs.RAST.CDS.676 or (ERR2221144.contigs.RAST.CDS.715 or ERR2221144.contigs.RAST.CDS.1719)
   MetaNetX MNXR80876

9. Hydrolysis of Glycyl-L-methionine (GLYMET1c), EC 3.4.11.23
   Glycyl-L-methionine + H2O ⇌ Glycine + L-methionine  (cytosol)
   Genes: (ERR2221144.contigs.RAST.CDS.1526 or ERR2221144.contigs.RAST.CDS.1052) or ERR2221144.contigs.RAST.CDS.676 or (ERR2221144.contigs.RAST.CDS.1719 or ERR2221144.contigs.RAST.CDS.715)
   MetaNetX MNXR63965

10. Hydrolysis of Glycyl-L-asparagine (GLYASN1c), EC 3.4.11.23
   Glycyl-L-asparagine + H2O ⇌ L-asparagine + Glycine  (cytosol)
   Genes: (ERR2221144.contigs.RAST.CDS.1052 or ERR2221144.contigs.RAST.CDS.1526) or ERR2221144.contigs.RAST.CDS.676 or (ERR2221144.contigs.RAST.CDS.1719 or ERR2221144.contigs.RAST.CDS.715)
   MetaNetX MNXR63971

11. Hydrolysis of Glycyl-L-aspartate (GLYASP1c), EC 3.4.11.23
   Glycyl-L-aspartate + H2O ⇌ L-aspartate + Glycine  (cytosol)
   Genes: (ERR2221144.contigs.RAST.CDS.1526 or ERR2221144.contigs.RAST.CDS.1052) or ERR2221144.contigs.RAST.CDS.676 or (ERR2221144.contigs.RAST.CDS.715 or ERR2221144.contigs.RAST.CDS.1719)
   MetaNetX MNXR63975

12. Hydrolysis of Glycyl-L-glutamine (GLYGLN1c), EC 3.4.11.23
   Glycyl-L-glutamine + H2O ⇌ L-glutamine + Glycine  (cytosol)
   Genes: (ERR2221144.contigs.RAST.CDS.1526 or ERR2221144.contigs.RAST.CDS.1052) or ERR2221144.contigs.RAST.CDS.676 or (ERR2221144.contigs.RAST.CDS.1719 or ERR2221144.contigs.RAST.CDS.715)
   MetaNetX MNXR63972

13. Hydrolysis of Glycyl-L-glutamate (GLYGLU1c), EC 3.4.11.23
   Glycyl-L-glutamate + H2O ⇌ L-glutamate + Glycine  (cytosol)
   Genes: (ERR2221144.contigs.RAST.CDS.1526 or ERR2221144.contigs.RAST.CDS.1052) or ERR2221144.contigs.RAST.CDS.676 or (ERR2221144.contigs.RAST.CDS.715 or ERR2221144.contigs.RAST.CDS.1719)
   MetaNetX MNXR63973

14. Hydrolysis of Glycylleucine (GLYLEUHYDROc), EC 3.4.11.2
   Glycylleucine + H2O ⇌ Glycine + L-leucine  (cytosol)
   Genes: (ERR2221144.contigs.RAST.CDS.1052 or ERR2221144.contigs.RAST.CDS.1526) or ERR2221144.contigs.RAST.CDS.676 or (ERR2221144.contigs.RAST.CDS.715 or ERR2221144.contigs.RAST.CDS.1719)
   MetaNetX MNXR100349

15. Hydrolysis of Glycylphenylalanine (GLYPHEHYc), EC 3.4.11.2
   Glycylphenylalanine + H2O ⇌ Glycine + L-phenylalanine  (cytosol)
   Genes: (ERR2221144.contigs.RAST.CDS.1526 or ERR2221144.contigs.RAST.CDS.1052) or ERR2221144.contigs.RAST.CDS.676 or (ERR2221144.contigs.RAST.CDS.1719 or ERR2221144.contigs.RAST.CDS.715)
   MetaNetX MNXR100357

16. Hydrolysis of Prolylglycine (GLYPROPRO1c), EC 3.4.13.18
   Glycylproline + H2O ⇌ Glycine + L-proline  (cytosol)
   Genes: (ERR2221144.contigs.RAST.CDS.1526 or ERR2221144.contigs.RAST.CDS.1052) or ERR2221144.contigs.RAST.CDS.676 or (ERR2221144.contigs.RAST.CDS.715 or ERR2221144.contigs.RAST.CDS.1719)
   MetaNetX MNXR100360

17. Hydrolysis of Glycyl-L-tyrosine (GLYTYR1c), EC 3.4.11.23
   Glycyl-L-tyrosine + H2O ⇌ Glycine + L-tyrosine  (cytosol)
   Genes: (ERR2221144.contigs.RAST.CDS.1052 or ERR2221144.contigs.RAST.CDS.1526) or ERR2221144.contigs.RAST.CDS.676 or (ERR2221144.contigs.RAST.CDS.715 or ERR2221144.contigs.RAST.CDS.1719)
   MetaNetX MNXR29607

18. Gly-Cys aminopeptidase (AMPTASEGC)
   Gly-Cys + H2O → L-cysteine + Glycine  (cytosol)
   Genes: (ERR2221144.contigs.RAST.CDS.1052 or ERR2221144.contigs.RAST.CDS.1526) or ERR2221144.contigs.RAST.CDS.676 or (ERR2221144.contigs.RAST.CDS.1719 or ERR2221144.contigs.RAST.CDS.715)
   MetaNetX MNXR29604